SRR9206475.asm1 (Gibbons-Lab/2021_microbiome_course_data): Transport of unknown mechanism
Organism: an organism or community that the file does not name
4 reactions.
The model file names no subsystems; reactions are grouped by the subsystem or pathway that their identifiers have in BiGG, VMH, KEGG or MetaCyc, so a group may be only a fragment of its pathway.

reaction | equation | compartment | EC | gene rule | PMID
Acetamide transport, extracellular | Acetamide [extracellular space] -> Acetamide [cytosol] | several | - | - | -
Release of biotin across the basolatral membrane | Biotin [cytosol] <-> Biotin [extracellular space] | several | - | - | -
DH23t | 2,3-Dihydroxybenzoate [cytosol] + H+ [cytosol] -> 2,3-dihydroxybenzoate [extracellular space] | several | - | - | -
IBTOLt | Isobutanol [cytosol] -> Isobutanol [extracellular space] | several | - | - | -